One subsystem of Model Exported from COBRA Toolbox (emilpaulitz/PCM), a genome-scale metabolic model of an organism or community that the file does not name: 8 reactions and 70 genes (part 27 of 68).

(continued) AtCg00560 and AtCg00570 and AtCg00580 and AtCg00690 and AtCg00700) or (ATTanz_1_CG10190 and ATTanz_1_CG10540 and ATTanz_1_CG11160 and ATTanz_1_CG11250 and ATTanz_1_1G15490 and ATTanz_1_1G42390 and ATTanz_1_1G59910 and ATTanz_1_1G70640 and ATTanz_1_2G14190 and ATTanz_1_2G29960 and ATTanz_1_3G30260 and ATTanz_1_4G14150 and ATTanz_1_5G66040 and AtCg00070 and AtCg00080 and AtCg00220 and AtCg00270 and AtCg00300 and AtCg00550 and AtCg00560 and AtCg00570 and AtCg00580 and AtCg00690 and AtCg00700) or (ATTanz_1_CG10190 and ATTanz_1_CG10540 and ATTanz_1_CG11150 and ATTanz_1_CG11260 and ATTanz_1_1G15490 and ATTanz_1_1G42390 and ATTanz_1_1G59910 and ATTanz_1_1G70640 and ATTanz_1_2G14190 and ATTanz_1_2G29960 and ATTanz_1_3G30260 and ATTanz_1_4G14150 and ATTanz_1_5G66040 and AtCg00070 and AtCg00080 and AtCg00220 and AtCg00270 and AtCg00300 and AtCg00550 and AtCg00560 and AtCg00570 and AtCg00580 and AtCg00690 and AtCg00700) or (ATTanz_1_CG10110 and ATTanz_1_CG10540 and ATTanz_1_CG11040 and ATTanz_1_CG11450 and ATTanz_1_1G15490 and ATTanz_1_1G42390 and ATTanz_1_1G59910 and ATTanz_1_1G70640 and ATTanz_1_2G14190 and ATTanz_1_2G29960 and ATTanz_1_3G30260 and ATTanz_1_4G14150 and ATTanz_1_5G66040 and AtCg00070 and AtCg00080 and AtCg00220 and AtCg00270 and AtCg00300 and AtCg00550 and AtCg00560 and AtCg00570 and AtCg00580 and AtCg00690 and AtCg00700) or (ATTanz_1_CG10110 and ATTanz_1_CG10540 and ATTanz_1_CG11030 and ATTanz_1_CG11460 and ATTanz_1_1G15490 and ATTanz_1_1G42390 and ATTanz_1_1G59910 and ATTanz_1_1G70640 and ATTanz_1_2G14190 and ATTanz_1_2G29960 and ATTanz_1_3G30260 and ATTanz_1_4G14150 and ATTanz_1_5G66040 and AtCg00070 and AtCg00080 and AtCg00220 and AtCg00270 and AtCg00300 and AtCg00550 and AtCg00560 and AtCg00570 and AtCg00580 and AtCg00690 and AtCg00700) or (ATTanz_1_CG10110 and ATTanz_1_CG10430 and ATTanz_1_CG11030 and ATTanz_1_CG11570 and ATTanz_1_1G15490 and ATTanz_1_1G42390 and ATTanz_1_1G59910 and ATTanz_1_1G70640 and ATTanz_1_2G14190 and ATTanz_1_2G29960 and ATTanz_1_3G30260 and ATTanz_1_4G14150 and ATTanz_1_5G66040 and AtCg00070 and AtCg00080 and AtCg00220 and AtCg00270 and AtCg00300 and AtCg00550 and AtCg00560 and AtCg00570 and AtCg00580 and AtCg00690 and AtCg00700) or (ATTanz_1_CG10040 and ATTanz_1_CG10590 and ATTanz_1_CG11250 and ATTanz_1_CG11260 and ATTanz_1_1G15490 and ATTanz_1_1G42390 and ATTanz_1_1G59910 and ATTanz_1_1G70640 and ATTanz_1_2G14190 and ATTanz_1_2G29960 and ATTanz_1_3G30260 and ATTanz_1_4G14150 and ATTanz_1_5G66040 and AtCg00070 and AtCg00080 and AtCg00220 and AtCg00270 and AtCg00300 and AtCg00550 and AtCg00560 and AtCg00570 and AtCg00580 and AtCg00690 and AtCg00700) or (ATTanz_1_CG10040 and ATTanz_1_CG10590 and ATTanz_1_CG11160 and ATTanz_1_CG11350 and ATTanz_1_1G15490 and ATTanz_1_1G42390 and ATTanz_1_1G59910 and ATTanz_1_1G70640 and ATTanz_1_2G14190 and ATTanz_1_2G29960 and ATTanz_1_3G30260 and ATTanz_1_4G14150 and ATTanz_1_5G66040 and AtCg00070 and AtCg00080 and AtCg00220 and AtCg00270 and AtCg00300 and AtCg00550 and AtCg00560 and AtCg00570 and AtCg00580 and AtCg00690 and AtCg00700) or (ATTanz_1_CG10040 and ATTanz_1_CG10590 and ATTanz_1_CG11150 and ATTanz_1_CG11360 and ATTanz_1_1G15490 and ATTanz_1_1G42390 and ATTanz_1_1G59910 and ATTanz_1_1G70640 and ATTanz_1_2G14190 and ATTanz_1_2G29960 and ATTanz_1_3G30260 and ATTanz_1_4G14150 and ATTanz_1_5G66040 and AtCg00070 and AtCg00080 and AtCg00220 and AtCg00270 and AtCg00300 and AtCg00550 and AtCg00560 and AtCg00570 and AtCg00580 and AtCg00690 and AtCg00700) or (ATTanz_1_CG10040 and ATTanz_1_CG10500 and ATTanz_1_CG11030 and ATTanz_1_CG11570 and ATTanz_1_1G15490 and ATTanz_1_1G42390 and ATTanz_1_1G59910 and ATTanz_1_1G70640 and ATTanz_1_2G14190 and ATTanz_1_2G29960 and ATTanz_1_3G30260 and ATTanz_1_4G14150 and ATTanz_1_5G66040 and AtCg00070 and AtCg00080 and AtCg00220 and AtCg00270 and AtCg00300 and AtCg00550 and AtCg00560 and AtCg00570 and AtCg00580 and AtCg00690 and AtCg00700) or (ATTanz_1_CG10300 and ATTanz_1_CG10540 and ATTanz_1_CG11040 and ATTanz_1_CG11250 and ATTanz_1_1G15490 and ATTanz_1_1G42390 and ATTanz_1_1G59910 and ATTanz_1_1G70640 and ATTanz_1_2G14190 and ATTanz_1_2G29960 and ATTanz_1_3G30260 and ATTanz_1_4G14150 and ATTanz_1_5G66040 and AtCg00070 and AtCg00080 and AtCg00220 and AtCg00270 and AtCg00300 and AtCg00550 and AtCg00560 and AtCg00570 and AtCg00580 and AtCg00690 and AtCg00700) or (ATTanz_1_CG10300 and ATTanz_1_CG10540 and ATTanz_1_CG11030 and ATTanz_1_CG11260 and ATTanz_1_1G15490 and ATTanz_1_1G42390 and ATTanz_1_1G59910 and ATTanz_1_1G70640 and ATTanz_1_2G14190 and ATTanz_1_2G29960 and ATTanz_1_3G30260 and ATTanz_1_4G14150 and ATTanz_1_5G66040 and AtCg00070 and AtCg00080 and AtCg00220 and AtCg00270 and AtCg00300 and AtCg00550 and AtCg00560 and AtCg00570 and AtCg00580 and AtCg00690 and AtCg00700) or (ATTanz_1_CG10300 and ATTanz_1_CG10540 and ATTanz_1_CG10940 and ATTanz_1_CG11350 and ATTanz_1_1G15490 and ATTanz_1_1G42390 and ATTanz_1_1G59910 and ATTanz_1_1G70640 and ATTanz_1_2G14190 and ATTanz_1_2G29960 and ATTanz_1_3G30260 and ATTanz_1_4G14150 and ATTanz_1_5G66040 and AtCg00070 and AtCg00080 and AtCg00220 and AtCg00270 and AtCg00300 and AtCg00550 and AtCg00560 and AtCg00570 and AtCg00580 and AtCg00690 and AtCg00700) or (ATTanz_1_CG10300 and ATTanz_1_CG10540 and ATTanz_1_CG10930 and ATTanz_1_CG11360 and ATTanz_1_1G15490 and ATTanz_1_1G42390 and ATTanz_1_1G59910 and ATTanz_1_1G70640 and ATTanz_1_2G14190 and ATTanz_1_2G29960 and ATTanz_1_3G30260 and ATTanz_1_4G14150 and ATTanz_1_5G66040 and AtCg00070 and AtCg00080 and AtCg00220 and AtCg00270 and AtCg00300 and AtCg00550 and AtCg00560 and AtCg00570 and AtCg00580 and AtCg00690 and AtCg00700) or (ATTanz_1_CG10190 and ATTanz_1_CG10430 and ATTanz_1_CG11250 and ATTanz_1_CG11260 and ATTanz_1_1G15490 and ATTanz_1_1G42390 and ATTanz_1_1G59910 and ATTanz_1_1G70640 and ATTanz_1_2G14190 and ATTanz_1_2G29960 and ATTanz_1_3G30260 and ATTanz_1_4G14150 and ATTanz_1_5G66040 and AtCg00070 and AtCg00080 and AtCg00220 and AtCg00270 and AtCg00300 and AtCg00550 and AtCg00560 and AtCg00570 and AtCg00580 and AtCg00690 and AtCg00700) or (ATTanz_1_CG10190 and ATTanz_1_CG10430 and ATTanz_1_CG11160 and ATTanz_1_CG11350 and ATTanz_1_1G15490 and ATTanz_1_1G42390 and ATTanz_1_1G59910 and ATTanz_1_1G70640 and ATTanz_1_2G14190 and ATTanz_1_2G29960 and ATTanz_1_3G30260 and ATTanz_1_4G14150 and ATTanz_1_5G66040 and AtCg00070 and AtCg00080 and AtCg00220 and AtCg00270 and AtCg00300 and AtCg00550 and AtCg00560 and AtCg00570 and AtCg00580 and AtCg00690 and AtCg00700) or (ATTanz_1_CG10190 and ATTanz_1_CG10430 and ATTanz_1_CG11150 and ATTanz_1_CG11360 and ATTanz_1_1G15490 and ATTanz_1_1G42390 and ATTanz_1_1G59910 and ATTanz_1_1G70640 and ATTanz_1_2G14190 and ATTanz_1_2G29960 and ATTanz_1_3G30260 and ATTanz_1_4G14150 and ATTanz_1_5G66040 and AtCg00070 and AtCg00080 and AtCg00220 and AtCg00270 and AtCg00300 and AtCg00550 and AtCg00560 and AtCg00570 and AtCg00580 and AtCg00690 and AtCg00700) or (ATTanz_1_CG10040 and ATTanz_1_CG10590 and ATTanz_1_CG10930 and ATTanz_1_CG11570 and ATTanz_1_1G15490 and ATTanz_1_1G42390 and ATTanz_1_1G59910 and ATTanz_1_1G70640 and ATTanz_1_2G14190 and ATTanz_1_2G29960 and ATTanz_1_3G30260 and ATTanz_1_4G14150 and ATTanz_1_5G66040 and AtCg00070 and AtCg00080 and AtCg00220 and AtCg00270 and AtCg00300 and AtCg00550 and AtCg00560 and AtCg00570 and AtCg00580 and AtCg00690 and AtCg00700) or (ATTanz_1_CG10300 and ATTanz_1_CG10430 and ATTanz_1_CG11040 and ATTanz_1_CG11350 and ATTanz_1_1G15490 and ATTanz_1_1G42390 and ATTanz_1_1G59910 and ATTanz_1_1G70640 and ATTanz_1_2G14190 and ATTanz_1_2G29960 and ATTanz_1_3G30260 and ATTanz_1_4G14150 and ATTanz_1_5G66040 and AtCg00070 and AtCg00080 and AtCg00220 and AtCg00270 and AtCg00300 and AtCg00550 and AtCg00560 and AtCg00570 and AtCg00580 and AtCg00690 and AtCg00700) or (ATTanz_1_CG10300 and ATTanz_1_CG10430 and ATTanz_1_CG11030 and ATTanz_1_CG11360 and ATTanz_1_1G15490 and ATTanz_1_1G42390 and ATTanz_1_1G59910 and ATTanz_1_1G70640 and ATTanz_1_2G14190 and ATTanz_1_2G29960 and ATTanz_1_3G30260 and ATTanz_1_4G14150 and ATTanz_1_5G66040 and AtCg00070 and AtCg00080 and AtCg00220 and AtCg00270 and AtCg00300 and AtCg00550 and AtCg00560 and AtCg00570 and AtCg00580 and AtCg00690 and AtCg00700) or (ATTanz_1_CG10300 and ATTanz_1_CG10430 and ATTanz_1_CG10940 and ATTanz_1_CG11450 and ATTanz_1_1G15490 and ATTanz_1_1G42390 and ATTanz_1_1G59910 and ATTanz_1_1G70640 and ATTanz_1_2G14190 and ATTanz_1_2G29960 and ATTanz_1_3G30260 and ATTanz_1_4G14150 and ATTanz_1_5G66040 and AtCg00070 and AtCg00080 and AtCg00220 and AtCg00270 and AtCg00300 and AtCg00550 and AtCg00560 and AtCg00570 and AtCg00580 and AtCg00690 and AtCg00700) or (ATTanz_1_CG10300 and ATTanz_1_CG10430 and ATTanz_1_CG10930 and ATTanz_1_CG11460 and ATTanz_1_1G15490 and ATTanz_1_1G42390 and ATTanz_1_1G59910 and ATTanz_1_1G70640 and ATTanz_1_2G14190 and ATTanz_1_2G29960 and ATTanz_1_3G30260 and ATTanz_1_4G14150 and ATTanz_1_5G66040 and AtCg00070 and AtCg00080 and AtCg00220 and AtCg00270 and AtCg00300 and AtCg00550 and AtCg00560 and AtCg00570 and AtCg00580 and AtCg00690 and AtCg00700) or (ATTanz_1_CG10190 and ATTanz_1_CG10540 and ATTanz_1_CG11040 and ATTanz_1_CG11350 and ATTanz_1_1G15490 and ATTanz_1_1G42390 and ATTanz_1_1G59910 and ATTanz_1_1G70640 and ATTanz_1_2G14190 and ATTanz_1_2G29960 and ATTanz_1_3G30260 and ATTanz_1_4G14150 and ATTanz_1_5G66040 and AtCg00070 and AtCg00080 and AtCg00220 and AtCg00270 and AtCg00300 and AtCg00550 and AtCg00560 and AtCg00570 and AtCg00580 and AtCg00690 and AtCg00700) or (ATTanz_1_CG10190 and ATTanz_1_CG10540 and ATTanz_1_CG11030 and ATTanz_1_CG11360 and ATTanz_1_1G15490 and ATTanz_1_1G42390 and ATTanz_1_1G59910 and ATTanz_1_1G70640 and ATTanz_1_2G14190 and ATTanz_1_2G29960 and ATTanz_1_3G30260 and ATTanz_1_4G14150 and ATTanz_1_5G66040 and AtCg00070 and AtCg00080 and AtCg00220 and AtCg00270 and AtCg00300 and AtCg00550 and AtCg00560 and AtCg00570 and AtCg00580 and AtCg00690 and AtCg00700) or (ATTanz_1_CG10190 and ATTanz_1_CG10540 and ATTanz_1_CG10940 and ATTanz_1_CG11450 and ATTanz_1_1G15490 and ATTanz_1_1G42390 and ATTanz_1_1G59910 and ATTanz_1_1G70640 and ATTanz_1_2G14190 and ATTanz_1_2G29960 and ATTanz_1_3G30260 and ATTanz_1_4G14150 and ATTanz_1_5G66040 and AtCg00070 and AtCg00080 and AtCg00220 and AtCg00270 and AtCg00300 and AtCg00550 and AtCg00560 and AtCg00570 and AtCg00580 and AtCg00690 and AtCg00700) or (ATTanz_1_CG10190 and ATTanz_1_CG10540 and ATTanz_1_CG10930 and ATTanz_1_CG11460 and ATTanz_1_1G15490 and ATTanz_1_1G42390 and ATTanz_1_1G59910 and ATTanz_1_1G70640 and ATTanz_1_2G14190 and ATTanz_1_2G29960 and ATTanz_1_3G30260 and ATTanz_1_4G14150 and ATTanz_1_5G66040 and AtCg00070 and AtCg00080 and AtCg00220 and AtCg00270 and AtCg00300 and AtCg00550 and AtCg00560 and AtCg00570 and AtCg00580 and AtCg00690 and AtCg00700) or (ATTanz_1_CG10190 and ATTanz_1_CG10430 and ATTanz_1_CG10930 and ATTanz_1_CG11570 and ATTanz_1_1G15490 and ATTanz_1_1G42390 and ATTanz_1_1G59910 and ATTanz_1_1G70640 and ATTanz_1_2G14190 and ATTanz_1_2G29960 and ATTanz_1_3G30260 and ATTanz_1_4G14150 and ATTanz_1_5G66040 and AtCg00070 and AtCg00080 and AtCg00220 and AtCg00270 and AtCg00300 and AtCg00550 and AtCg00560 and AtCg00570 and AtCg00580 and AtCg00690 and AtCg00700) or (ATTanz_1_CG10110 and ATTanz_1_CG10500 and ATTanz_1_CG11250 and ATTanz_1_CG11260 and ATTanz_1_1G15490 and ATTanz_1_1G42390 and ATTanz_1_1G59910 and ATTanz_1_1G70640 and ATTanz_1_2G14190 and ATTanz_1_2G29960 and ATTanz_1_3G30260 and ATTanz_1_4G14150 and ATTanz_1_5G66040 and AtCg00070 and AtCg00080 and AtCg00220 and AtCg00270 and AtCg00300 and AtCg00550 and AtCg00560 and AtCg00570 and AtCg00580 and AtCg00690 and AtCg00700) or (ATTanz_1_CG10110 and ATTanz_1_CG10500 and ATTanz_1_CG11160 and ATTanz_1_CG11350 and ATTanz_1_1G15490 and ATTanz_1_1G42390 and ATTanz_1_1G59910 and ATTanz_1_1G70640 and ATTanz_1_2G14190 and ATTanz_1_2G29960 and ATTanz_1_3G30260 and ATTanz_1_4G14150 and ATTanz_1_5G66040 and AtCg00070 and AtCg00080 and AtCg00220 and AtCg00270 and AtCg00300 and AtCg00550 and AtCg00560 and AtCg00570 and AtCg00580 and AtCg00690 and AtCg00700) or (ATTanz_1_CG10110 and ATTanz_1_CG10500 and ATTanz_1_CG11150 and ATTanz_1_CG11360 and ATTanz_1_1G15490 and ATTanz_1_1G42390 and ATTanz_1_1G59910 and ATTanz_1_1G70640 and ATTanz_1_2G14190 and ATTanz_1_2G29960 and ATTanz_1_3G30260 and ATTanz_1_4G14150 and ATTanz_1_5G66040 and AtCg00070 and AtCg00080 and AtCg00220 and AtCg00270 and AtCg00300 and AtCg00550 and AtCg00560 and AtCg00570 and AtCg00580 and AtCg00690 and AtCg00700) or (ATTanz_1_CG10040 and ATTanz_1_CG10590 and ATTanz_1_CG11040 and ATTanz_1_CG11450 and ATTanz_1_1G15490 and ATTanz_1_1G42390 and ATTanz_1_1G59910 and ATTanz_1_1G70640 and ATTanz_1_2G14190 and ATTanz_1_2G29960 and ATTanz_1_3G30260 and ATTanz_1_4G14150 and ATTanz_1_5G66040 and AtCg00070 and AtCg00080 and AtCg00220 and AtCg00270 and AtCg00300 and AtCg00550 and AtCg00560 and AtCg00570 and AtCg00580 and AtCg00690 and AtCg00700) or (ATTanz_1_CG10040 and ATTanz_1_CG10590 and ATTanz_1_CG11030 and ATTanz_1_CG11460 and ATTanz_1_1G15490 and ATTanz_1_1G42390 and ATTanz_1_1G59910 and ATTanz_1_1G70640 and ATTanz_1_2G14190 and ATTanz_1_2G29960 and ATTanz_1_3G30260 and ATTanz_1_4G14150 and ATTanz_1_5G66040 and AtCg00070 and AtCg00080 and AtCg00220 and AtCg00270 and AtCg00300 and AtCg00550 and AtCg00560 and AtCg00570 and AtCg00580 and AtCg00690 and AtCg00700) or (ATTanz_1_CG10300 and ATTanz_1_CG10500 and ATTanz_1_CG11150 and ATTanz_1_CG11160 and ATTanz_1_1G15490 and ATTanz_1_1G42390 and ATTanz_1_1G59910 and ATTanz_1_1G70640 and ATTanz_1_2G14190 and ATTanz_1_2G29960 and ATTanz_1_3G30260 and ATTanz_1_4G14150 and ATTanz_1_5G66040 and AtCg00070 and AtCg00080 and AtCg00220 and AtCg00270 and AtCg00300 and AtCg00550 and AtCg00560 and AtCg00570 and AtCg00580 and AtCg00690 and AtCg00700) or (ATTanz_1_CG10190 and ATTanz_1_CG10430 and ATTanz_1_CG11040 and ATTanz_1_CG11450 and ATTanz_1_1G15490 and ATTanz_1_1G42390 and ATTanz_1_1G59910 and ATTanz_1_1G70640 and ATTanz_1_2G14190 and ATTanz_1_2G29960 and ATTanz_1_3G30260 and ATTanz_1_4G14150 and ATTanz_1_5G66040 and AtCg00070 and AtCg00080 and AtCg00220 and AtCg00270 and AtCg00300 and AtCg00550 and AtCg00560 and AtCg00570 and AtCg00580 and AtCg00690 and AtCg00700) or (ATTanz_1_CG10190 and ATTanz_1_CG10430 and ATTanz_1_CG11030 and ATTanz_1_CG11460 and ATTanz_1_1G15490 and ATTanz_1_1G42390 and ATTanz_1_1G59910 and ATTanz_1_1G70640 and ATTanz_1_2G14190 and ATTanz_1_2G29960 and ATTanz_1_3G30260 and ATTanz_1_4G14150 and ATTanz_1_5G66040 and AtCg00070 and AtCg00080 and AtCg00220 and AtCg00270 and AtCg00300 and AtCg00550 and AtCg00560 and AtCg00570 and AtCg00580 and AtCg00690 and AtCg00700) or (ATTanz_1_CG10110 and ATTanz_1_CG10590 and ATTanz_1_CG11160 and ATTanz_1_CG11250 and ATTanz_1_1G15490 and ATTanz_1_1G42390 and ATTanz_1_1G59910 and ATTanz_1_1G70640 and ATTanz_1_2G14190 and ATTanz_1_2G29960 and ATTanz_1_3G30260 and ATTanz_1_4G14150 and ATTanz_1_5G66040 and AtCg00070 and AtCg00080 and AtCg00220 and AtCg00270 and AtCg00300 and AtCg00550 and AtCg00560 and AtCg00570 and AtCg00580 and AtCg00690 and AtCg00700) or (ATTanz_1_CG10110 and ATTanz_1_CG10590 and ATTanz_1_CG11150 and ATTanz_1_CG11260 and ATTanz_1_1G15490 and ATTanz_1_1G42390 and ATTanz_1_1G59910 and ATTanz_1_1G70640 and ATTanz_1_2G14190 and ATTanz_1_2G29960 and ATTanz_1_3G30260 and ATTanz_1_4G14150 and ATTanz_1_5G66040 and AtCg00070 and AtCg00080 and AtCg00220 and AtCg00270 and AtCg00300 and AtCg00550 and AtCg00560 and AtCg00570 and AtCg00580 and AtCg00690 and AtCg00700) or (ATTanz_1_CG10110 and ATTanz_1_CG10500 and ATTanz_1_CG10930 and ATTanz_1_CG11570 and ATTanz_1_1G15490 and ATTanz_1_1G42390 and ATTanz_1_1G59910 and ATTanz_1_1G70640 and ATTanz_1_2G14190 and ATTanz_1_2G29960 and ATTanz_1_3G30260 and ATTanz_1_4G14150 and ATTanz_1_5G66040 and AtCg00070 and AtCg00080 and AtCg00220 and AtCg00270 and AtCg00300 and AtCg00550 and AtCg00560 and AtCg00570 and AtCg00580 and AtCg00690 and AtCg00700) or (ATTanz_1_CG10360 and ATTanz_1_CG10430 and ATTanz_1_CG11150 and ATTanz_1_CG11160 and ATTanz_1_1G15490 and ATTanz_1_1G42390 and ATTanz_1_1G59910 and ATTanz_1_1G70640 and ATTanz_1_2G14190 and ATTanz_1_2G29960 and ATTanz_1_3G30260 and ATTanz_1_4G14150 and ATTanz_1_5G66040 and AtCg00070 and AtCg00080 and AtCg00220 and AtCg00270 and AtCg00300 and AtCg00550 and AtCg00560 and AtCg00570 and AtCg00580 and AtCg00690 and AtCg00700) or (ATTanz_1_CG10300 and ATTanz_1_CG10500 and ATTanz_1_CG10730 and ATTanz_1_CG11570 and ATTanz_1_1G15490 and ATTanz_1_1G42390 and ATTanz_1_1G59910 and ATTanz_1_1G70640 and ATTanz_1_2G14190 and ATTanz_1_2G29960 and ATTanz_1_3G30260 and ATTanz_1_4G14150 and ATTanz_1_5G66040 and AtCg00070 and AtCg00080 and AtCg00220 and AtCg00270 and AtCg00300 and AtCg00550 and AtCg00560 and AtCg00570 and AtCg00580 and AtCg00690 and AtCg00700) or (ATTanz_1_CG10190 and ATTanz_1_CG10500 and ATTanz_1_CG11160 and ATTanz_1_CG11250 and ATTanz_1_1G15490 and ATTanz_1_1G42390 and ATTanz_1_1G59910 and ATTanz_1_1G70640 and ATTanz_1_2G14190 and ATTanz_1_2G29960 and ATTanz_1_3G30260 and ATTanz_1_4G14150 and ATTanz_1_5G66040 and AtCg00070 and AtCg00080 and AtCg00220 and AtCg00270 and AtCg00300 and AtCg00550 and AtCg00560 and AtCg00570 and AtCg00580 and AtCg00690 and AtCg00700) or (ATTanz_1_CG10190 and ATTanz_1_CG10500 and ATTanz_1_CG11150 and ATTanz_1_CG11260 and ATTanz_1_1G15490 and ATTanz_1_1G42390 and ATTanz_1_1G59910 and ATTanz_1_1G70640 and ATTanz_1_2G14190 and ATTanz_1_2G29960 and ATTanz_1_3G30260 and ATTanz_1_4G14150 and ATTanz_1_5G66040 and AtCg00070 and AtCg00080 and AtCg00220 and AtCg00270 and AtCg00300 and AtCg00550 and AtCg00560 and AtCg00570 and AtCg00580 and AtCg00690 and AtCg00700) or (ATTanz_1_CG10110 and ATTanz_1_CG10500 and ATTanz_1_CG11040 and ATTanz_1_CG11450 and ATTanz_1_1G15490 and ATTanz_1_1G42390 and ATTanz_1_1G59910 and ATTanz_1_1G70640 and ATTanz_1_2G14190 and ATTanz_1_2G29960 and ATTanz_1_3G30260 and ATTanz_1_4G14150 and ATTanz_1_5G66040 and AtCg00070 and AtCg00080 and AtCg00220 and AtCg00270 and AtCg00300 and AtCg00550 and AtCg00560 and AtCg00570 and AtCg00580 and AtCg00690 and AtCg00700) or (ATTanz_1_CG10110 and ATTanz_1_CG10500 and ATTanz_1_CG11030 and ATTanz_1_CG11460 and ATTanz_1_1G15490 and ATTanz_1_1G42390 and ATTanz_1_1G59910 and ATTanz_1_1G70640 and ATTanz_1_2G14190 and ATTanz_1_2G29960 and ATTanz_1_3G30260 and ATTanz_1_4G14150 and ATTanz_1_5G66040 and AtCg00070 and AtCg00080 and AtCg00220 and AtCg00270 and AtCg00300 and AtCg00550 and AtCg00560 and AtCg00570 and AtCg00580 and AtCg00690 and AtCg00700) or (ATTanz_1_CG10360 and ATTanz_1_CG10540 and ATTanz_1_CG11040 and ATTanz_1_CG11150 and ATTanz_1_1G15490 and ATTanz_1_1G42390 and ATTanz_1_1G59910 and ATTanz_1_1G70640 and ATTanz_1_2G14190 and ATTanz_1_2G29960 and ATTanz_1_3G30260 and ATTanz_1_4G14150 and ATTanz_1_5G66040 and AtCg00070 and AtCg00080 and AtCg00220 and AtCg00270 and AtCg00300 and AtCg00550 and AtCg00560 and AtCg00570 and AtCg00580 and AtCg00690 and AtCg00700) or (ATTanz_1_CG10360 and ATTanz_1_CG10540 and ATTanz_1_CG11030 and ATTanz_1_CG11160 and ATTanz_1_1G15490 and ATTanz_1_1G42390 and ATTanz_1_1G59910 and ATTanz_1_1G70640 and ATTanz_1_2G14190 and ATTanz_1_2G29960 and ATTanz_1_3G30260 and ATTanz_1_4G14150 and ATTanz_1_5G66040 and AtCg00070 and AtCg00080 and AtCg00220 and AtCg00270 and AtCg00300 and AtCg00550 and AtCg00560 and AtCg00570 and AtCg00580 and AtCg00690 and AtCg00700) or (ATTanz_1_CG10360 and ATTanz_1_CG10540 and ATTanz_1_CG10940 and ATTanz_1_CG11250 and ATTanz_1_1G15490 and ATTanz_1_1G42390 and ATTanz_1_1G59910 and ATTanz_1_1G70640 and ATTanz_1_2G14190 and ATTanz_1_2G29960 and ATTanz_1_3G30260 and ATTanz_1_4G14150 and ATTanz_1_5G66040 and AtCg00070 and AtCg00080 and AtCg00220 and AtCg00270 and AtCg00300 and AtCg00550 and AtCg00560 and AtCg00570 and AtCg00580 and AtCg00690 and AtCg00700) or (ATTanz_1_CG10360 and ATTanz_1_CG10540 and ATTanz_1_CG10930 and ATTanz_1_CG11260 and ATTanz_1_1G15490 and ATTanz_1_1G42390 and ATTanz_1_1G59910 and ATTanz_1_1G70640 and ATTanz_1_2G14190 and ATTanz_1_2G29960 and ATTanz_1_3G30260 and ATTanz_1_4G14150 and ATTanz_1_5G66040 and AtCg00070 and AtCg00080 and AtCg00220 and AtCg00270 and AtCg00300 and AtCg00550 and AtCg00560 and AtCg00570 and AtCg00580 and AtCg00690 and AtCg00700) or (ATTanz_1_CG10360 and ATTanz_1_CG10540 and ATTanz_1_CG10730 and ATTanz_1_CG11460 and ATTanz_1_1G15490 and ATTanz_1_1G42390 and ATTanz_1_1G59910 and ATTanz_1_1G70640 and ATTanz_1_2G14190 and ATTanz_1_2G29960 and ATTanz_1_3G30260 and ATTanz_1_4G14150 and ATTanz_1_5G66040 and AtCg00070 and AtCg00080 and AtCg00220 and AtCg00270 and AtCg00300 and AtCg00550 and AtCg00560 and AtCg00570 and AtCg00580 and AtCg00690 and AtCg00700) or (ATTanz_1_CG10360 and ATTanz_1_CG10430 and ATTanz_1_CG10730 and ATTanz_1_CG11570 and ATTanz_1_1G15490 and ATTanz_1_1G42390 and ATTanz_1_1G59910 and ATTanz_1_1G70640 and ATTanz_1_2G14190 and ATTanz_1_2G29960 and ATTanz_1_3G30260 and ATTanz_1_4G14150 and ATTanz_1_5G66040 and AtCg00070 and AtCg00080 and AtCg00220 and AtCg00270 and AtCg00300 and AtCg00550 and AtCg00560 and AtCg00570 and AtCg00580 and AtCg00690 and AtCg00700) or (ATTanz_1_CG10300 and ATTanz_1_CG10500 and ATTanz_1_CG11040 and ATTanz_1_CG11250 and ATTanz_1_1G15490 and ATTanz_1_1G42390 and ATTanz_1_1G59910 and ATTanz_1_1G70640 and ATTanz_1_2G14190 and ATTanz_1_2G29960 and ATTanz_1_3G30260 and ATTanz_1_4G14150 and ATTanz_1_5G66040 and AtCg00070 and AtCg00080 and AtCg00220 and AtCg00270 and AtCg00300 and AtCg00550 and AtCg00560 and AtCg00570 and AtCg00580 and AtCg00690 and AtCg00700) or (ATTanz_1_CG10300 and ATTanz_1_CG10500 and ATTanz_1_CG11030 and ATTanz_1_CG11260 and ATTanz_1_1G15490 and ATTanz_1_1G42390 and ATTanz_1_1G59910 and ATTanz_1_1G70640 and ATTanz_1_2G14190 and ATTanz_1_2G29960 and ATTanz_1_3G30260 and ATTanz_1_4G14150 and ATTanz_1_5G66040 and AtCg00070 and AtCg00080 and AtCg00220 and AtCg00270 and AtCg00300 and AtCg00550 and AtCg00560 and AtCg00570 and AtCg00580 and AtCg00690 and AtCg00700) or (ATTanz_1_CG10300 and ATTanz_1_CG10500 and ATTanz_1_CG10940 and ATTanz_1_CG11350 and ATTanz_1_1G15490 and ATTanz_1_1G42390 and ATTanz_1_1G59910 and ATTanz_1_1G70640 and ATTanz_1_2G14190 and ATTanz_1_2G29960 and ATTanz_1_3G30260 and ATTanz_1_4G14150 and ATTanz_1_5G66040 and AtCg00070 and AtCg00080 and AtCg00220 and AtCg00270 and AtCg00300 and AtCg00550 and AtCg00560 and AtCg00570 and AtCg00580 and AtCg00690 and AtCg00700) or (ATTanz_1_CG10300 and ATTanz_1_CG10500 and ATTanz_1_CG10930 and ATTanz_1_CG11360 and ATTanz_1_1G15490 and ATTanz_1_1G42390 and ATTanz_1_1G59910 and ATTanz_1_1G70640 and ATTanz_1_2G14190 and ATTanz_1_2G29960 and ATTanz_1_3G30260 and ATTanz_1_4G14150 and ATTanz_1_5G66040 and AtCg00070 and AtCg00080 and AtCg00220 and AtCg00270 and AtCg00300 and AtCg00550 and AtCg00560 and AtCg00570 and AtCg00580 and AtCg00690 and AtCg00700) or (ATTanz_1_CG10190 and ATTanz_1_CG10590 and ATTanz_1_CG11150 and ATTanz_1_CG11160 and ATTanz_1_1G15490 and ATTanz_1_1G42390 and ATTanz_1_1G59910 and ATTanz_1_1G70640 and ATTanz_1_2G14190 and ATTanz_1_2G29960 and ATTanz_1_3G30260 and ATTanz_1_4G14150 and ATTanz_1_5G66040 and AtCg00070 and AtCg00080 and AtCg00220 and AtCg00270 and AtCg00300 and AtCg00550 and AtCg00560 and AtCg00570 and AtCg00580 and AtCg00690 and AtCg00700) or (ATTanz_1_CG10110 and ATTanz_1_CG10590 and ATTanz_1_CG11040 and ATTanz_1_CG11350 and ATTanz_1_1G15490 and ATTanz_1_1G42390 and ATTanz_1_1G59910 and ATTanz_1_1G70640 and ATTanz_1_2G14190 and ATTanz_1_2G29960 and ATTanz_1_3G30260 and ATTanz_1_4G14150 and ATTanz_1_5G66040 and AtCg00070 and AtCg00080 and AtCg00220 and AtCg00270 and AtCg00300 and AtCg00550 and AtCg00560 and AtCg00570 and AtCg00580 and AtCg00690 and AtCg00700) or (ATTanz_1_CG10110 and ATTanz_1_CG10590 and ATTanz_1_CG11030 and ATTanz_1_CG11360 and ATTanz_1_1G15490 and ATTanz_1_1G42390 and ATTanz_1_1G59910 and ATTanz_1_1G70640 and ATTanz_1_2G14190 and ATTanz_1_2G29960 and ATTanz_1_3G30260 and ATTanz_1_4G14150 and ATTanz_1_5G66040 and AtCg00070 and AtCg00080 and AtCg00220 and AtCg00270 and AtCg00300 and AtCg00550 and AtCg00560 and AtCg00570 and AtCg00580 and AtCg00690 and AtCg00700) or (ATTanz_1_CG10110 and ATTanz_1_CG10590 and ATTanz_1_CG10940 and ATTanz_1_CG11450 and ATTanz_1_1G15490 and ATTanz_1_1G42390 and ATTanz_1_1G59910 and ATTanz_1_1G70640 and ATTanz_1_2G14190 and ATTanz_1_2G29960 and ATTanz_1_3G30260 and ATTanz_1_4G14150 and ATTanz_1_5G66040 and AtCg00070 and AtCg00080 and AtCg00220 and AtCg00270 and AtCg00300 and AtCg00550 and AtCg00560 and AtCg00570 and AtCg00580 and AtCg00690 and AtCg00700) or (ATTanz_1_CG10110 and ATTanz_1_CG10590 and ATTanz_1_CG10930 and ATTanz_1_CG11460 and ATTanz_1_1G15490 and ATTanz_1_1G42390 and ATTanz_1_1G59910 and ATTanz_1_1G70640 and ATTanz_1_2G14190 and ATTanz_1_2G29960 and ATTanz_1_3G30260 and ATTanz_1_4G14150 and ATTanz_1_5G66040 and AtCg00070 and AtCg00080 and AtCg00220 and AtCg00270 and AtCg00300 and AtCg00550 and AtCg00560 and AtCg00570 and AtCg00580 and AtCg00690 and AtCg00700) or (ATTanz_1_CG10040 and ATTanz_1_CG10540 and ATTanz_1_CG11250 and ATTanz_1_CG11260 and ATTanz_1_1G15490 and ATTanz_1_1G42390 and ATTanz_1_1G59910 and ATTanz_1_1G70640 and ATTanz_1_2G14190 and ATTanz_1_2G29960 and ATTanz_1_3G30260 and ATTanz_1_4G14150 and ATTanz_1_5G66040 and AtCg00070 and AtCg00080 and AtCg00220 and AtCg00270 and AtCg00300 and AtCg00550 and AtCg00560 and AtCg00570 and AtCg00580 and AtCg00690 and AtCg00700) or (ATTanz_1_CG10040 and ATTanz_1_CG10540 and ATTanz_1_CG11160 and ATTanz_1_CG11350 and ATTanz_1_1G15490 and ATTanz_1_1G42390 and ATTanz_1_1G59910 and ATTanz_1_1G70640 and ATTanz_1_2G14190 and ATTanz_1_2G29960 and ATTanz_1_3G30260 and ATTanz_1_4G14150 and ATTanz_1_5G66040 and AtCg00070 and AtCg00080 and AtCg00220 and AtCg00270 and AtCg00300 and AtCg00550 and AtCg00560 and AtCg00570 and AtCg00580 and AtCg00690 and AtCg00700) or (ATTanz_1_CG10040 and ATTanz_1_CG10540 and ATTanz_1_CG11150 and ATTanz_1_CG11360 and ATTanz_1_1G15490 and ATTanz_1_1G42390 and ATTanz_1_1G59910 and ATTanz_1_1G70640 and ATTanz_1_2G14190 and ATTanz_1_2G29960 and ATTanz_1_3G30260 and ATTanz_1_4G14150 and ATTanz_1_5G66040 and AtCg00070 and AtCg00080 and AtCg00220 and AtCg00270 and AtCg00300 and AtCg00550 and AtCg00560 and AtCg00570 and AtCg00580 and AtCg00690 and AtCg00700) or (ATTanz_1_CG10360 and ATTanz_1_CG10430 and ATTanz_1_CG11040 and ATTanz_1_CG11250 and ATTanz_1_1G15490 and ATTanz_1_1G42390 and ATTanz_1_1G59910 and ATTanz_1_1G70640 and ATTanz_1_2G14190 and ATTanz_1_2G29960 and ATTanz_1_3G30260 and ATTanz_1_4G14150 and ATTanz_1_5G66040 and AtCg00070 and AtCg00080 and AtCg00220 and AtCg00270 and AtCg00300 and AtCg00550 and AtCg00560 and AtCg00570 and AtCg00580 and AtCg00690 and AtCg00700) or (ATTanz_1_CG10360 and ATTanz_1_CG10430 and ATTanz_1_CG11030 and ATTanz_1_CG11260 and ATTanz_1_1G15490 and ATTanz_1_1G42390 and ATTanz_1_1G59910 and ATTanz_1_1G70640 and ATTanz_1_2G14190 and ATTanz_1_2G29960 and ATTanz_1_3G30260 and ATTanz_1_4G14150 and ATTanz_1_5G66040 and AtCg00070 and AtCg00080 and AtCg00220 and AtCg00270 and AtCg00300 and AtCg00550 and AtCg00560 and AtCg00570 and AtCg00580 and AtCg00690 and AtCg00700) or (ATTanz_1_CG10360 and ATTanz_1_CG10430 and ATTanz_1_CG10940 and ATTanz_1_CG11350 and ATTanz_1_1G15490 and ATTanz_1_1G42390 and ATTanz_1_1G59910 and ATTanz_1_1G70640 and ATTanz_1_2G14190 and ATTanz_1_2G29960 and ATTanz_1_3G30260 and ATTanz_1_4G14150 and ATTanz_1_5G66040 and AtCg00070 and AtCg00080 and AtCg00220 and AtCg00270 and AtCg00300 and AtCg00550 and AtCg00560 and AtCg00570 and AtCg00580 and AtCg00690 and AtCg00700) or (ATTanz_1_CG10360 and ATTanz_1_CG10430 and ATTanz_1_CG10930 and ATTanz_1_CG11360 and ATTanz_1_1G15490 and ATTanz_1_1G42390 and ATTanz_1_1G59910 and ATTanz_1_1G70640 and ATTanz_1_2G14190 and ATTanz_1_2G29960 and ATTanz_1_3G30260 and ATTanz_1_4G14150 and ATTanz_1_5G66040 and AtCg00070 and AtCg00080 and AtCg00220 and AtCg00270 and AtCg00300 and AtCg00550 and AtCg00560 and AtCg00570 and AtCg00580 and AtCg00690 and AtCg00700) or (ATTanz_1_CG10300 and ATTanz_1_CG10590 and ATTanz_1_CG11040 and ATTanz_1_CG11150 and ATTanz_1_1G15490 and ATTanz_1_1G42390 and ATTanz_1_1G59910 and ATTanz_1_1G70640 and ATTanz_1_2G14190 and ATTanz_1_2G29960 and ATTanz_1_3G30260 and ATTanz_1_4G14150 and ATTanz_1_5G66040 and AtCg00070 and AtCg00080 and AtCg00220 and AtCg00270 and AtCg00300 and AtCg00550 and AtCg00560 and AtCg00570 and AtCg00580 and AtCg00690 and AtCg00700) or (ATTanz_1_CG10300 and ATTanz_1_CG10590 and ATTanz_1_CG11030 and ATTanz_1_CG11160 and ATTanz_1_1G15490 and ATTanz_1_1G42390 and ATTanz_1_1G59910 and ATTanz_1_1G70640 and ATTanz_1_2G14190 and ATTanz_1_2G29960 and ATTanz_1_3G30260 and ATTanz_1_4G14150 and ATTanz_1_5G66040 and AtCg00070 and AtCg00080 and AtCg00220 and AtCg00270 and AtCg00300 and AtCg00550 and AtCg00560 and AtCg00570 and AtCg00580 and AtCg00690 and AtCg00700) or (ATTanz_1_CG10300 and ATTanz_1_CG10590 and ATTanz_1_CG10940 and ATTanz_1_CG11250 and ATTanz_1_1G15490 and ATTanz_1_1G42390 and ATTanz_1_1G59910 and ATTanz_1_1G70640 and ATTanz_1_2G14190 and ATTanz_1_2G29960 and ATTanz_1_3G30260 and ATTanz_1_4G14150 and ATTanz_1_5G66040 and AtCg00070 and AtCg00080 and AtCg00220 and AtCg00270 and AtCg00300 and AtCg00550 and AtCg00560 and AtCg00570 and AtCg00580 and AtCg00690 and AtCg00700) or (ATTanz_1_CG10300 and ATTanz_1_CG10590 and ATTanz_1_CG10930 and ATTanz_1_CG11260 and ATTanz_1_1G15490 and ATTanz_1_1G42390 and ATTanz_1_1G59910 and ATTanz_1_1G70640 and ATTanz_1_2G14190 and ATTanz_1_2G29960 and ATTanz_1_3G30260 and ATTanz_1_4G14150 and ATTanz_1_5G66040 and AtCg00070 and AtCg00080 and AtCg00220 and AtCg00270 and AtCg00300 and AtCg00550 and AtCg00560 and AtCg00570 and AtCg00580 and AtCg00690 and AtCg00700) or (ATTanz_1_CG10300 and ATTanz_1_CG10590 and ATTanz_1_CG10730 and ATTanz_1_CG11460 and ATTanz_1_1G15490 and ATTanz_1_1G42390 and ATTanz_1_1G59910 and ATTanz_1_1G70640 and ATTanz_1_2G14190 and ATTanz_1_2G29960 and ATTanz_1_3G30260 and ATTanz_1_4G14150 and ATTanz_1_5G66040 and AtCg00070 and AtCg00080 and AtCg00220 and AtCg00270 and AtCg00300 and AtCg00550 and AtCg00560 and AtCg00570 and

Subsystem: Water-water cycle